A KEGG organism pathway
Organism: Microbulbifer sp. CNSA002 (Prokaryotes > Bacteria > other Gammaproteobacteria > Microbulbifer)
Derived from the reference map by orthology, which does not show that the pathway is active here.
Only part of this genome's gene assignments is listed here.

Reaction sequence 1
1) L-Glutamate => gamma-L-Glutamyl-L-cysteine. ATP + L-Glutamate + L-Cysteine <=> ADP + Orthophosphate + gamma-L-Glutamyl-L-cysteine (R00894, EC 6.3.2.2). Catalysed by glutamate---cysteine ligase: gshA (ACG1BZ_22735).
2) gamma-L-Glutamyl-L-cysteine => Glutathione. ATP + gamma-L-Glutamyl-L-cysteine + Glycine <=> ADP + Orthophosphate + Glutathione (R00497, EC 6.3.2.3). Catalysed by glutathione synthase: gshB (ACG1BZ_01235), ACG1BZ_08825.

Further reactions
5-Oxoproline => L-Glutamate. ATP + 5-Oxoproline + 2 H2O <=> ADP + Orthophosphate + L-Glutamate (R00251, EC 3.5.2.9). Catalysed by 5-oxoprolinase (ATP-hydrolysing) subunit A: pxpA (ACG1BZ_02805); 5-oxoprolinase (ATP-hydrolysing) subunit B: pxpB (ACG1BZ_02800).
NADPH + Glutathione disulfide => NADP+ + Glutathione. 2 Glutathione + NADP+ <=> Glutathione disulfide + NADPH + H+ (R00115, EC 1.8.1.7). Catalysed by glutathione reductase (NADPH): gorA (ACG1BZ_08150).
Glutathione => Glutathione disulfide. Hydrogen peroxide + 2 Glutathione <=> Glutathione disulfide + 2 H2O (R00274, EC 1.11.1.9). Catalysed by glutathione peroxidase: ACG1BZ_03180.
Glutathione => Cys-Gly + L-Glutamate. Glutathione + H2O <=> Cys-Gly + L-Glutamate (R00494, EC 3.4.19.13). Catalysed by gamma-glutamyltranspeptidase / glutathione hydrolase: ggt (ACG1BZ_22835).
Cys-Gly => Glycine + L-Cysteine. Cys-Gly + H2O <=> L-Cysteine + Glycine (R00899, EC 3.4.11.1, 3.4.11.2, 3.4.11.23). Catalysed by leucyl aminopeptidase: ACG1BZ_05010; aminopeptidase N: pepN (ACG1BZ_06455), pepN (ACG1BZ_21585); PepB aminopeptidase: pepB (ACG1BZ_02090).
Glutathione + L-Amino acid => (5-L-Glutamyl)-L-amino acid + Cys-Gly. Glutathione + L-Amino acid <=> Cys-Gly + (5-L-Glutamyl)-L-amino acid (R01262, EC 2.3.2.2). Catalysed by gamma-glutamyltranspeptidase / glutathione hydrolase: ggt.
RX + Glutathione => R-S-Glutathione. RX + Glutathione <=> Halide + R-S-Glutathione (R03522, EC 2.5.1.18). Catalysed by glutathione S-transferase: ACG1BZ_06040, ACG1BZ_08490, ACG1BZ_13885, ACG1BZ_16055, gstA (ACG1BZ_23105), ACG1BZ_23220.
R-S-Glutathione => R-S-Cysteinylglycine + L-Glutamate. R-S-Glutathione + H2O <=> R-S-Cysteinylglycine + L-Glutamate (R03916, EC 2.3.2.2). Catalysed by gamma-glutamyltranspeptidase / glutathione hydrolase: ggt.
R-S-Cysteinylglycine => S-Substituted L-cysteine + Glycine. R-S-Cysteinylglycine + H2O <=> S-Substituted L-cysteine + Glycine (R04951, EC 3.4.11.1, 3.4.11.2, 3.4.11.23). Catalysed by leucyl aminopeptidase: ACG1BZ_05010; aminopeptidase N: pepN; PepB aminopeptidase: pepB.
NADP+ => NADPH. Isocitrate + NADP+ <=> 2-Oxoglutarate + CO2 + NADPH + H+ (R00267, EC 1.1.1.42). Catalysed by isocitrate dehydrogenase: icd (ACG1BZ_13245).
NADP+ => NADPH. 6-Phospho-D-gluconate + NADP+ <=> D-Ribulose 5-phosphate + CO2 + NADPH + H+ (R01528, EC 1.1.1.44). Catalysed by 6-phosphogluconate dehydrogenase: gndA (ACG1BZ_16130).
NADP+ => NADPH. beta-D-Glucose 6-phosphate + NADP+ <=> D-Glucono-1,5-lactone 6-phosphate + NADPH + H+ (R02736, EC 1.1.1.363, 1.1.1.49). Catalysed by glucose-6-phosphate 1-dehydrogenase: zwf (ACG1BZ_18470).

This pathway is Glutathione metabolism - Microbulbifer sp. CNSA002.
KEGG pathway mcns00480
Class: Metabolism > Metabolism of other amino acids

Modules complete in this genome
Glutathione biosynthesis, glutamate => glutathione (M00118)
